iHQW-TK (6) (AlCenme1/SM-GSMM-H.walsbyi): Methylglyoxal Metabolism
Organism: an organism or community that the file does not name
7 reactions and 9 genes.
The model file names no subsystems; reactions are grouped by the subsystem or pathway that their identifiers have in BiGG, VMH, KEGG or MetaCyc, so a group may be only a fragment of its pathway.

1. Aminoacetone:oxygen oxidoreductase(deaminating)(flavin-containing) (AACTOOR), EC 1.4.3.21, 1.4.3.4, 1.4.3.6
   Aminoacetone + H2O + O2 => Hydrogen peroxide + Methylglyoxal + Ammonium  (cytosol)
   Genes: WP_011572520.1
   Rhea 28186, 28187; KEGG R02529; MetaNetX MNXR95149

2. Aldose reductase (methylglyoxal) (ALR2), EC 1.1.1.-
   H+ + Methylglyoxal + NADPH => Acetol cytosol + NADP+  (cytosol)
   Genes: WP_011571005.1
   Rhea 27986, 27987; KEGG R02528; MetaNetX MNXR95788

3. D-Lactaldehyde:NAD+ 1-oxidoreductase (LALDO2x), EC 1.1.1.78, 1.1.1.79
   H+ + Methylglyoxal + NADH => D-Lactaldehyde + NAD+  (cytosol)
   Genes: WP_011571005.1
   Rhea 24528, 24529; KEGG R02527; MetaNetX MNXR101008

4. Lacaldehyde reductase (R-propane-1,2-diol forming) (LCARR), EC 1.1.1.77
   H+ + D-Lactaldehyde + NADH <=> (R)-Propane-1,2-diol + NAD+  (cytosol)
   Genes: WP_011571005.1
   Rhea 23872, 23873; KEGG R03080; MetaNetX MNXR95713

5. Lactoylglutathione lyase (LGTHL), EC 4.4.1.5
   Reduced glutathione + Methylglyoxal => (R)-S-Lactoylglutathione  (cytosol)
   Genes: WP_011570885.1 or WP_011570999.1
   Rhea 19069, 19070; KEGG R02530; MetaNetX MNXR100355

6. Hydroxyacylglutathione hydrolase (GLYOX), EC 3.1.2.6
   H2O + (R)-S-Lactoylglutathione => Reduced glutathione + H+ + D-Lactate  (cytosol)
   Genes: WP_011570465.1 or WP_011570660.1 or WP_011571541.1 or WP_011571694.1
   Rhea 25245, 25246; KEGG R01736; MetaNetX MNXR100353

7. Methylglyoxal synthase (MGSA), EC 4.2.3.3
   Dihydroxyacetone phosphate => Methylglyoxal + Phosphate  (cytosol)
   Genes: WP_011570808.1 (can also be spontaneous)
   Rhea 17937, 17938; KEGG R01016; MetaNetX MNXR101551